Pathway: Histidine metabolism - Marinobacter sp. BSs20148
KEGG pathway mbs00340
Organism: Marinobacter sp. BSs20148 (Prokaryotes > Bacteria > other Gammaproteobacteria > Marinobacter)
Derived from the reference map by orthology, which does not show that the pathway is active here.
Class: Metabolism > Amino acid metabolism

Histidine biosynthesis, PRPP => histidine (module M00026, complete in this genome):
1. 5-Phospho-alpha-D-ribose 1-diphosphate <=> 1-(5-Phospho-D-ribosyl)-ATP. 1-(5-Phospho-D-ribosyl)-ATP + Diphosphate <=> ATP + 5-Phospho-alpha-D-ribose 1-diphosphate (R01071, EC 2.4.2.17). Catalysed by ATP phosphoribosyltransferase: hisG (MRBBS_2684); ATP phosphoribosyltransferase regulatory subunit: hisZ (MRBBS_2749).
2. 1-(5-Phospho-D-ribosyl)-ATP => Phosphoribosyl-AMP. 1-(5-Phospho-D-ribosyl)-ATP + H2O <=> Phosphoribosyl-AMP + Diphosphate (R04035, EC 3.6.1.31). Catalysed by phosphoribosyl-ATP pyrophosphohydrolase: hisE (MRBBS_3462).
3. Phosphoribosyl-AMP => 5-(5-Phospho-D-ribosylaminoformimino)-1-(5-phosphoribosyl)-imidazole-4-carboxamide. Phosphoribosyl-AMP + H2O <=> 5-(5-Phospho-D-ribosylaminoformimino)-1-(5-phosphoribosyl)-imidazole-4-carboxamide (R04037, EC 3.5.4.19). Catalysed by phosphoribosyl-AMP cyclohydrolase: hisI (MRBBS_3461).
4. 5-(5-Phospho-D-ribosylaminoformimino)-1-(5-phosphoribosyl)-imidazole-4-carboxamide <=> N-(5'-Phospho-D-1'-ribulosylformimino)-5-amino-1-(5''-phospho-D-ribosyl)-4-imidazolecarboxamide (R04640, EC 5.3.1.16). Catalysed by phosphoribosylformimino-5-aminoimidazole carboxamide ribotide isomerase: hisA (MRBBS_3225).
5. N-(5'-Phospho-D-1'-ribulosylformimino)-5-amino-1-(5''-phospho-D-ribosyl)-4-imidazolecarboxamide => D-erythro-1-(Imidazol-4-yl)glycerol 3-phosphate. N-(5'-Phospho-D-1'-ribulosylformimino)-5-amino-1-(5''-phospho-D-ribosyl)-4-imidazolecarboxamide + L-Glutamine <=> D-erythro-1-(Imidazol-4-yl)glycerol 3-phosphate + 1-(5'-Phosphoribosyl)-5-amino-4-imidazolecarboxamide + L-Glutamate (R04558, EC 4.3.2.10). Catalysed by imidazole glycerol-phosphate synthase subunit HisF: hisF (MRBBS_3224); imidazole glycerol-phosphate synthase subunit HisH: hisH (MRBBS_3226).
6. D-erythro-1-(Imidazol-4-yl)glycerol 3-phosphate => 3-(Imidazol-4-yl)-2-oxopropyl phosphate. D-erythro-1-(Imidazol-4-yl)glycerol 3-phosphate <=> 3-(Imidazol-4-yl)-2-oxopropyl phosphate + H2O (R03457, EC 4.2.1.19). Catalysed by imidazoleglycerol-phosphate dehydratase: hisB (MRBBS_3227).
7. 3-(Imidazol-4-yl)-2-oxopropyl phosphate <=> L-Histidinol phosphate. L-Histidinol phosphate + 2-Oxoglutarate <=> 3-(Imidazol-4-yl)-2-oxopropyl phosphate + L-Glutamate (R03243, EC 2.6.1.9). Catalysed by histidinol-phosphate aminotransferase: hisC2 (MRBBS_1522), hisC1 (MRBBS_2682).
8. L-Histidinol phosphate => L-Histidinol. L-Histidinol phosphate + H2O <=> L-Histidinol + Orthophosphate (R03013, EC 3.1.3.15). Catalysed by histidinol-phosphatase: MRBBS_3410.
9. L-Histidinol => L-Histidinal. L-Histidinol + NAD+ <=> L-Histidinal + NADH + H+ (R03012, EC 1.1.1.23). Catalysed by histidinol dehydrogenase: hisD (MRBBS_2683).
10. L-Histidinal => L-Histidine. L-Histidinal + H2O + NAD+ <=> L-Histidine + NADH + H+ (R01163, EC 1.1.1.23). Catalysed by histidinol dehydrogenase: hisD.

Further reactions:
  N-Formimino-L-glutamate => L-Glutamate. N-Formimino-L-glutamate + H2O <=> L-Glutamate + Formamide (R02285, EC 3.5.3.8). Catalysed by formiminoglutamase: hutG (MRBBS_2089).
  Imidazole-4-acetaldehyde => Imidazole-4-acetate. Imidazole-4-acetaldehyde + NAD+ + H2O <=> Imidazole-4-acetate + NADH + H+ (R04065, EC 1.2.1.3). Catalysed by aldehyde dehydrogenase (NAD+): yfmT (MRBBS_3883), MRBBS_3078.

Modules complete in this genome:
  Histidine biosynthesis, PRPP => histidine (M00026)
